iFpraus_v_1_0 (TimBlokker/Metabolic_modeling): Cysteine Metabolism
Organism: an organism or community that the file does not name
3 reactions and 3 genes.

- 2 L-Cysteine + 2 Fe3+ -> 2 H+ + L-cystine + 2 Fe2+ in the extracellular. L-cysteine oxidation in medium, spontaneous, no gene assigned.
- Acetyl-CoA + L-Serine <-> CoA + O-Acetyl-L-serine in the cytoplasm. serine O-acetyltransferase (EC 2.3.1.30), encoded by FAEPRAA2165_00336.
- Hydrogen sulfide + O-Acetyl-L-serine -> H+ + Acetate + L-Cysteine in the cytoplasm. cysteine synthase (EC 2.5.1.47), encoded by FAEPRAA2165_03463 or FAEPRAA2165_02858.

Genes: FAEPRAA2165_03463, FAEPRAA2165_02858, FAEPRAA2165_00336